Inositol phosphate metabolism in Helicobacter pylori CPY6311
Subsystem of AGORA2 Helicobacter pylori CPY6311, a genome-scale metabolic model of Helicobacter pylori CPY6311, version 2.01. It holds 3 reactions and 4 genes.
Reactions are grouped by the subsystem they have in other AGORA2 strains.

reaction | equation | compartment | EC | gene rule | PMID
Inositol-1, 4, 5-Trisphosphate 3-Kinase | ATP + 1D-myo-inositol 1,4,5-trisphosphate(6-) -> ADP + H+ + 1D-myo-inositol 1,3,4,5-tetrakisphosphate(8-) | cytoplasm | - | DV50_RS04130 or WP_000833959.1 | -
myo-Inositol-hexakisphosphate 6-phosphohydrolase | H2O + myo-inositol hexakisphosphate(12-) <-> myo-inositol 1,3,4,5,6-pentakisphosphate(10-) + phosphate | cytoplasm | - | DV50_RS05575 | -
ATP:1-phosphatidyl-1D-myo-inositol-4-phosphate 5-phosphotransferase | ATP + 1-phosphatidyl-1D-myo-inositol 4-phosphate(3-) <-> ADP + H+ + phosphatidylinositol 4,5-bisphosphate | cytoplasm | - | WP_001216271.1 | -